Path2Models BMID000000140499: alpha-Linolenic acid metabolism
Organism: Bacillus cereus (strain AH820)
9 reactions and 7 genes.
The model assigns no subsystems; reactions are grouped by the KEGG pathway of their KEGG reaction, so a group may be only a fragment of its pathway. Arrows are two-way because the pipeline did not curate directions.

reaction | equation | compartment | EC | gene rule | PMID
MNXR17658_i: R07899 | CoA + OPC4-3-ketoacyl-CoA <=> acetyl-CoA(4-) + jasmonoyl-CoA | intracellular | 2.3.1.16 | BCAH820_5117 | -
MNXR17654_i: R07895 | CoA + OPC6-3-ketoacyl-CoA <=> acetyl-CoA(4-) + OPC4-CoA | intracellular | 2.3.1.16 | BCAH820_5117 | -
MNXR17650_i: R07891 | CoA + OPC8-3-ketoacyl-CoA <=> acetyl-CoA(4-) + OPC6-CoA | intracellular | 2.3.1.16 | BCAH820_5117 | -
MNXR17656_i: R07897 | H2O + OPC4-trans-2-enoyl-CoA <=> OPC4-3-hydroxyacyl-CoA | intracellular | 4.2.1.17, 4.2.1.74 | MetaCyc_GHSL_990_MONOMER or MetaCyc_GHSL_2577_MONOMER or MetaCyc_GHSL_3550_MONOMER or MetaCyc_GHSL_4649_MONOMER | -
MNXR17657_i: R07898 | H(+) + NADH(2-) + OPC4-3-ketoacyl-CoA <=> OPC4-3-hydroxyacyl-CoA + NAD(+) | intracellular | 1.1.1.211, 1.1.1.35 | MetaCyc_GHSL_5132_MONOMER or MetaCyc_GHSL_5451_MONOMER | -
MNXR17649_i: R07890 | H(+) + NADH(2-) + OPC8-3-ketoacyl-CoA <=> OPC8-3-hydroxyacyl-CoA + NAD(+) | intracellular | 1.1.1.211, 1.1.1.35 | MetaCyc_GHSL_5132_MONOMER or MetaCyc_GHSL_5451_MONOMER | -
MNXR17648_i: R07889 | H2O + OPC8-trans-2-enoyl-CoA <=> OPC8-3-hydroxyacyl-CoA | intracellular | 4.2.1.17, 4.2.1.74 | MetaCyc_GHSL_990_MONOMER or MetaCyc_GHSL_2577_MONOMER or MetaCyc_GHSL_3550_MONOMER or MetaCyc_GHSL_4649_MONOMER | -
MNXR17653_i: R07894 | H(+) + NADH(2-) + OPC6-3-ketoacyl-CoA <=> OPC6-3-hydroxyacyl-CoA + NAD(+) | intracellular | 1.1.1.211, 1.1.1.35 | MetaCyc_GHSL_5132_MONOMER or MetaCyc_GHSL_5451_MONOMER | -
MNXR17652_i: R07893 | H2O + OPC6-trans-2-enoyl-CoA <=> OPC6-3-hydroxyacyl-CoA | intracellular | 4.2.1.17, 4.2.1.74 | MetaCyc_GHSL_990_MONOMER or MetaCyc_GHSL_2577_MONOMER or MetaCyc_GHSL_3550_MONOMER or MetaCyc_GHSL_4649_MONOMER | -

Genes: BCAH820_5117, MetaCyc_GHSL_990_MONOMER, MetaCyc_GHSL_2577_MONOMER, MetaCyc_GHSL_3550_MONOMER, MetaCyc_GHSL_4649_MONOMER, MetaCyc_GHSL_5132_MONOMER, MetaCyc_GHSL_5451_MONOMER